Path2Models BMID000000141365: Lysine degradation
Organism: Marinomonas posidonica (strain CECT 7376 / NCIMB 14433 / IVIA-Po-181)
14 reactions and 13 genes.
The model assigns no subsystems; reactions are grouped by the KEGG pathway of their KEGG reaction, so a group may be only a fragment of its pathway. Arrows are two-way because the pipeline did not curate directions.

- H2O + crotonoyl-CoA(4-) ⇌ (S)-3-hydroxybutanoyl-CoA(4-) in the intracellular. (S)-3-Hydroxybutanoyl-CoA hydro-lyase (EC 4.2.1.-, 4.2.1.116, 4.2.1.17, 4.2.1.55), encoded by Mar181_0638 or Mar181_2192 or MetaCyc_GI6N_652_MONOMER or MetaCyc_GI6N_1076_MONOMER or MetaCyc_GI6N_2273_MONOMER or MetaCyc_GI6N_2458_MONOMER.
- H(+) + NADH(2-) + acetoacetyl-CoA(4-) ⇌ (S)-3-hydroxybutanoyl-CoA(4-) + NAD(+) in the intracellular. (S)-3-Hydroxybutanoyl-CoA:NAD+ oxidoreductase (EC 1.1.1.157, 1.1.1.211, 1.1.1.35), encoded by Mar181_2192.
- H2O + L-saccharopine + NAD(+) ⇌ H(+) + NADH(2-) + allysine zwitterion + L-glutamate in the intracellular. N6-(L-1,3-Dicarboxypropyl)-L-lysine:NAD+ oxidoreductase (EC 1.5.1.9), encoded by MetaCyc_GI6N_2547_MONOMER.
- H2O + allysine zwitterion + NADP(+) ⇌ 2 H(+) + L-2-aminoadipate + NADPH in the intracellular. L-2-Aminoadipate-6-semialdehyde:NADP+ 6-oxidoreductase (EC 1.2.1.31), encoded by MetaCyc_GI6N_3076_MONOMER.
- H(+) + NADH(2-) + crotonoyl-CoA(4-) ⇌ butanoyl-CoA + NAD(+) in the intracellular. Butanoyl-CoA:(acceptor) 2,3-oxidoreductase (EC 1.3.1.44, 1.3.8.1, 1.3.99.2), no gene assigned.
- H(+) + NADH(2-) + NH4(+) + (5S)-5-amino-3-oxohexanoic acid zwitterion ⇌ (3S,5S)-3,5-diammoniohexanoate + H2O + NAD(+) in the intracellular. L-erythro-3,5-diaminohexanoate:NAD+ oxidoreductase (deaminating) (EC 1.4.1.11, 1.4.1.-), no gene assigned.
- (3S)-3,6-diammoniohexanoate ⇌ (3S,5S)-3,5-diammoniohexanoate in the intracellular. (3S)-3,6-Diaminohexanoate 5,6-aminomutase (EC 5.4.3.3), no gene assigned.
- CoA + acetoacetyl-CoA(4-) ⇌ 2 acetyl-CoA(4-) in the intracellular. Acetyl-CoA:acetyl-CoA C-acetyltransferase (EC 2.3.1.16, 2.3.1.9), encoded by Mar181_1011.
- CoA + N(6)-acetyl-N(6)-hydroxy-L-lysine zwitterion ⇌ acetyl-CoA(4-) + N(6)-hydroxy-L-lysine zwitterion in the intracellular. Acetyl-CoA:N6-hydroxy-L-lysine 6-acetyltransferase (EC 2.3.1.102), no gene assigned.
- H2O + N(6)-hydroxy-L-lysine zwitterion + NADP(+) ⇌ dioxygen + NADPH + L-lysinium(1+) in the intracellular. L-lysine,NADPH:oxygen oxidoreductase (6-hydroxylating) (EC 1.14.13.59), encoded by MetaCyc_GI6N_2610_MONOMER.
- L-lysinium(1+) ⇌ (3S)-3,6-diammoniohexanoate in the intracellular. L-Lysine 2,3-aminomutase (EC 5.4.3.2), encoded by MetaCyc_GI6N_3015_MONOMER.
- 2 H(+) + 2-oxoadipate(2-) + Enzyme N6-(lipoyl)lysine ⇌ CO(2) + [Dihydrolipoyllysine-residue succinyltransferase] S-glutaryldihydrolipoyllysine in the intracellular. 2-Oxoadipate:lipoamde 2-oxidoreductase(decarboxylating and acceptor-succinylating) (EC 1.2.4.2), encoded by Mar181_1268.
- dihydrolipoylprotein + glutaryl-CoA(5-) ⇌ CoA + [Dihydrolipoyllysine-residue succinyltransferase] S-glutaryldihydrolipoyllysine in the intracellular. Glutaryl-CoA:dihydrolipoamide S-succinyltransferase (EC 2.3.1.61), encoded by Mar181_1269.
- NH4(+) + crotonoyl-CoA(4-) ⇌ L-3-aminobutanoyl-CoA(3-) in the intracellular. L-3-Aminobutyryl-CoA ammonia-lyase (EC 4.3.1.14), no gene assigned.